One subsystem of AGORA2 Streptococcus mitis SK1080, a genome-scale metabolic model of Streptococcus mitis SK1080, version 2.01: 5 reactions and 10 genes.

reaction | equation | compartment | EC | gene rule | PMID
S-Alkyl-L-cysteine S-oxide alkyl-sulfenate-lyase | S-Alkyl-L-cysteine S-oxide <=> 2-aminoacrylic acid + Alkyl sulfenate | cytosol | - | HMPREF9957_RS10150 | -
2-mercaptoethanesulfonate,acetoacetate:NADP+ oxidoreductase | Acetoacetate + Coenzyme M + Nicotinamide adenine dinucleotide phosphate <=> Carbon dioxide + Nicotinamide adenine dinucleotide phosphate - reduced + 2-(2-Oxopropylthio)ethanesulfonate | cytosol | - | WP_000272338.1 | -
S-Methyl-3-phospho-1-thio-D-glycerate phosphohydrolase | Water + S-Methyl-3-phospho-1-thio-D-glycerate <=> proton + S-Methyl-1-thio-D-glycerate + hydrogenphosphate | cytosol | - | HMPREF9957_RS03775 or WP_000200875.1 | -
Thioredoxin reductase (EC 1.8.1.9) | proton + Nicotinamide adenine dinucleotide phosphate - reduced + Oxidized thioredoxin <=> Nicotinamide adenine dinucleotide phosphate + Reduced thioredoxin | cytosol | 1.8.1.9 | HMPREF9957_RS09785 or HMPREF9957_RS10515 | -
Thiosulfate thiol sulfurtransferase | 2 Reduced glutathione + thiosulfate(2-) <=> Oxidized glutathione + Hydrogen sulfide + Sulfite | cytosol | - | WP_000639648.1 or HMPREF9957_RS06750 or KK076_RS05060 [WP_000863540.1] or WP_000887695.1 | -

Genes: HMPREF9957_RS10150, WP_000272338.1, HMPREF9957_RS03775, WP_000200875.1, HMPREF9957_RS09785, HMPREF9957_RS10515, WP_000639648.1, HMPREF9957_RS06750, KK076_RS05060, WP_000887695.1

Subsystem: Sulfur metabolism